indole-3-acetate biosynthesis VI (bacteria) in an organism or community that the file does not name
Subsystem of DF (cumbof/muODE), a genome-scale metabolic model of an organism or community that the file does not name. It holds 9 reactions and 3 genes.

1. L-Aspartate:2-oxoglutarate aminotransferase, EC 2.6.1.1, 2.6.1.57, 2.6.1.27
   2-Oxoglutarate + L-Aspartate <-> L-Glutamate + Oxaloacetate  (cytosol)
   Genes: CP102279_1_104 or CP102279_1_2162 or CP102279_1_232

2. L-Tryptophan:2-oxoglutarate aminotransferase, EC 2.6.1.1, 2.6.1.57, 2.6.1.27
   2-Oxoglutarate + L-Tryptophan <-> L-Glutamate + Indolepyruvate  (cytosol)
   Genes: CP102279_1_104 or CP102279_1_2162 or CP102279_1_232

3. L-Phenylalanine:2-oxoglutarate aminotransferase, EC 2.6.1.1, 2.6.1.57, 2.6.1.27
   2-Oxoglutarate + L-Phenylalanine <-> L-Glutamate + Phenylpyruvate  (cytosol)
   Genes: CP102279_1_104 or CP102279_1_2162 or CP102279_1_232

4. L-Tyrosine:2-oxoglutarate aminotransferase, EC 2.6.1.1, 2.6.1.57, 2.6.1.27
   2-Oxoglutarate + L-Tyrosine <-> L-Glutamate + p-hydroxyphenylpyruvate  (cytosol)
   Genes: CP102279_1_104 or CP102279_1_2162 or CP102279_1_232

5. L-Cysteine:2-oxoglutarate aminotransferase, EC 2.6.1.1, 2.6.1.57, 2.6.1.27
   2-Oxoglutarate + L-Cysteine <-> L-Glutamate + Mercaptopyruvate  (cytosol)
   Genes: CP102279_1_104 or CP102279_1_2162 or CP102279_1_232

6. L-Cysteate:2-oxoglutarate aminotransferase, EC 2.6.1.1, 2.6.1.57, 2.6.1.27
   2-Oxoglutarate + L-Cysteate <-> L-Glutamate + 3-Sulfopyruvate  (cytosol)
   Genes: CP102279_1_104 or CP102279_1_2162 or CP102279_1_232

7. 3-Sulfino-L-alanine:2-oxoglutarate aminotransferase, EC 2.6.1.1, 2.6.1.57, 2.6.1.27
   2-Oxoglutarate + 3-Sulfinoalanine <-> L-Glutamate + 3-Sulfinopyruvate  (cytosol)
   Genes: CP102279_1_104 or CP102279_1_2162 or CP102279_1_232

8. 5-Hydroxy-L-tryptophan:2-oxoglutarate aminotransferase, EC 2.6.1.1, 2.6.1.57, 2.6.1.27
   2-Oxoglutarate + 5-Hydroxy-L-tryptophan <-> L-Glutamate + 5-Hydroxyindolepyruvate  (cytosol)
   Genes: CP102279_1_104 or CP102279_1_2162 or CP102279_1_232

9. L-erythro-4-Hydroxyglutamate:2-oxoglutarate aminotransferase, EC 2.6.1.1, 2.6.1.57, 2.6.1.27
   2-Oxoglutarate + (2S,4R)-2-amino-4-hydroxypentanedioate <-> L-Glutamate + (2R)-2-hydroxy-4-oxopentanedioate  (cytosol)
   Genes: CP102279_1_104 or CP102279_1_2162 or CP102279_1_232

Genes: CP102279_1_104, CP102279_1_2162, CP102279_1_232